m9-EX_pyr_e5.0-EX_ura_e6.67Context_Model (extrevaro/e-merlin): Inorganic Ion Transport and Metabolism
Organism: Escherichia coli str. K-12 substr. MG1655
40 reactions and 38 genes.
The model file names no subsystems; reactions are grouped by the subsystem or pathway that their identifiers have in BiGG, VMH, KEGG or MetaCyc, so a group may be only a fragment of its pathway.

- Calcium [cytosol] + Sodium [periplasm] <-> Calcium [periplasm] + Sodium [cytosol]. Calcium / sodium antiporter (1:1), encoded by yrbG [b3196].
- ATP C10H12N5O13P3 [cytosol] + Cadmium [cytosol] + H2O [cytosol] -> ADP C10H12N5O10P2 [cytosol] + Cadmium [periplasm] + H+ [cytosol] + Phosphate [cytosol]. Cadmium (Cd+2) ABC transporter (periplasm) (EC 3.6.3.3, 3.6.3.46), encoded by zntA [b3469].
- 2 Chloride [periplasm] + H+ [cytosol] -> 2 Chloride [cytosol] + H+ [periplasm]. Chloride transport out via proton antiport (2:1) (periplasm), encoded by clcA [b0155] or clcB [b1592].
- Hydrogen cyanide + Thiosulfate -> H+ + Sulfite + Thiocyanate in the periplasm. Cyanide sulfurtransferase (periplasmic) (EC 2.8.1.1), encoded by pspE [b1308].
- Enterochelin + 3 H2O -> 3 2,3-dihydroxybenzoylserine + 3 H+ in the cytosol. Enterochelin Esterase (EC 3.1.1), encoded by fes [b0585].
- Reduced FMN + Isethionic acid + O2 -> FMN C17H19N4O9P + Glycolaldehyde + H2O + H+ + Sulfite in the cytosol. FMNH2-dependent monooxygenase (EC 1.14.14.5), encoded by ssuD [b0935].
- Reduced FMN + Methanesulfonate + O2 -> Formaldehyde + FMN C17H19N4O9P + H2O + H+ + Sulfite in the cytosol. FMNH2-dependent monooxygenase (methanesulfonate) (EC 1.14.14.34, 1.14.14.5, 1.14.14.), encoded by ssuD [b0935].
- Ethanesulfonate + Reduced FMN + O2 -> Acetaldehyde + FMN C17H19N4O9P + H2O + H+ + Sulfite in the cytosol. FMNH2-dependent monooxygenase (ethanesulfonate), encoded by ssuD [b0935].
- Butanesulfonate + Reduced FMN + O2 -> Butanal C4H8O + FMN C17H19N4O9P + H2O + H+ + Sulfite in the cytosol. FMNH2-dependent monooxygenase (butanesulfonate) (EC 1.14.14.5), encoded by ssuD [b0935].
- Reduced FMN + O2 + Sulfoacetate -> FMN C17H19N4O9P + Glyoxylate + H2O + H+ + Sulfite in the cytosol. FMNH2-dependent monooxygenase (sulfoacetate), encoded by ssuD [b0935].
- ATP C10H12N5O13P3 [cytosol] + Fe2+ [periplasm] + H2O [cytosol] -> ADP C10H12N5O10P2 [cytosol] + Fe2+ [cytosol] + H+ [cytosol] + Phosphate [cytosol]. Iron (II) transport via ABC system (periplasm), encoded by feoB [b3409].
- Fe2+ [periplasm] -> Fe2+ [cytosol]. Iron (+2) transport in via permease (no H+), encoded by zupT [b3040].
- ATP C10H12N5O13P3 [cytosol] + Ferric 2,3-dihydroxybenzoylserine [periplasm] + H2O [cytosol] -> ADP C10H12N5O10P2 [cytosol] + Ferric 2,3-dihydroxybenzoylserine [cytosol] + H+ [cytosol] + Phosphate [cytosol]. Ferric 2,3-dihydroxybenzoylserine transport via ABC system (periplasm), encoded by fepC [b0588] and fepG [b0589] and fepD [b0590] and fepB [b0592].
- ATP C10H12N5O13P3 [cytosol] + Iron (Fe3+) [periplasm] + H2O [cytosol] -> ADP C10H12N5O10P2 [cytosol] + Iron (Fe3+) [cytosol] + H+ [cytosol] + Phosphate [cytosol]. Iron (III) transport via ABC system (periplasm to cytoplasm) (EC 3.6.3.30), no gene assigned.
- ATP C10H12N5O13P3 [cytosol] + H2O [cytosol] + Mercury charged 2 Hg [cytosol] -> ADP C10H12N5O10P2 [cytosol] + H+ [cytosol] + Mercury charged 2 Hg [periplasm] + Phosphate [cytosol]. Mercury (Hg+2) ABC transporter (periplasm), encoded by zntA [b3469].
- ATP C10H12N5O13P3 [cytosol] + Fe-enterobactin [periplasm] + H2O [cytosol] -> ADP C10H12N5O10P2 [cytosol] + Fe-enterobactin [cytosol] + H+ [cytosol] + Phosphate [cytosol]. Fe-enterobactin transport via ABC system (periplasm) (EC 3.6.3.34), encoded by fepC [b0588] and fepG [b0589] and fepD [b0590] and fepB [b0592].
- Fe-enterobactin + 3 H2O -> 3 2,3-dihydroxybenzoylserine + Iron (Fe3+) + 3 H+ in the cytosol. Enterochelin Esterase (Fe containing), encoded by fes [b0585].
- FADH2 + 2 Generic ferrioxamine-Fe-III -> FAD + 2 Fe2+ + 2 Ferroxamine minus Fe(3) + 2 H+ in the cytosol. Ferroxamine reductase, encoded by fhuF [b4367].
- 2 Generic ferrioxamine-Fe-III + Reduced FMN -> 2 Fe2+ + 2 Ferroxamine minus Fe(3) + FMN C17H19N4O9P + 2 H+ in the cytosol. Ferroxamine reductase, encoded by fhuF [b4367].
- 2 Generic ferrioxamine-Fe-III + Reduced riboflavin -> 2 Fe2+ + 2 Ferroxamine minus Fe(3) + 2 H+ + Riboflavin C17H20N4O6 in the cytosol. Ferroxamine reductase, encoded by fhuF [b4367].
- H+ [periplasm] + Potassium [periplasm] -> H+ [cytosol] + Potassium [cytosol]. Potassium transport in via proton symport (periplasm), encoded by kch [b1250] or kup [b3747] or (sapD [b1291] and trkG [b1363] and trkA [b3290]) or (sapD [b1291] and trkA [b3290] and trkH [b3849]).
- 2 H+ [cytosol] + Magnesium [periplasm] <-> 2 H+ [periplasm] + Magnesium [cytosol]. Magnesium (Mg+2) transport in/out via proton antiport (periplasm), no gene assigned.
- Manganese [periplasm] -> Manganese [cytosol]. Manganese transport in via permease (no H+), encoded by zupT [b3040].
- ATP C10H12N5O13P3 [cytosol] + H2O [cytosol] + Molybdate [periplasm] -> ADP C10H12N5O10P2 [cytosol] + H+ [cytosol] + Molybdate [cytosol] + Phosphate [cytosol]. Molybdate transport via ABC system (periplasm) (EC 3.6.3.29), encoded by (modA [b0763] and modB [b0764] and modC [b0765]) or (cysA [b2422] and cysW [b2423] and cysU [b2424] and cysP [b2425]) or (cysA [b2422] and cysW [b2423] and cysU [b2424] and sbp [b3917]).
- Ammonium [periplasm] <-> Ammonium [cytosol]. Ammonia reversible transport (periplasm), encoded by amtB [b0451] (can also be spontaneous).
- Nitrite [cytosol] + Nitrate [periplasm] -> Nitrite [periplasm] + Nitrate [cytosol]. Nitrate transport in via nitrite antiport (periplasm), encoded by narK [b1223] or narU [b1469].
- 2 H+ [periplasm] + Sodium [cytosol] -> 2 H+ [cytosol] + Sodium [periplasm]. Sodium proton antiporter (H:NA is 2) (periplasm), encoded by nhaA [b0019].
- H+ [periplasm] + Sodium [cytosol] -> H+ [cytosol] + Sodium [periplasm]. Sodium transport out via proton antiport (cytoplasm to periplasm), encoded by mdfA [b0842] or chaA [b1216].
- H+ [periplasm] + Phosphate [periplasm] <-> H+ [cytosol] + Phosphate [cytosol]. Phosphate reversible transport via symport (periplasm), encoded by pitB [b2987] or pitA [b3493].
- H+ [periplasm] + Sulfate [periplasm] -> H+ [cytosol] + Sulfate [cytosol]. Sulfate transport in via proton symport (periplasm to cytoplasm), encoded by dauA [b1206].
- ATP C10H12N5O13P3 [cytosol] + H2O [cytosol] + Sulfate [periplasm] -> ADP C10H12N5O10P2 [cytosol] + H+ [cytosol] + Phosphate [cytosol] + Sulfate [cytosol]. Sulfate transport via ABC system (periplasm) (EC 3.6.3.25), encoded by (modA [b0763] and modB [b0764] and modC [b0765]) or (cysA [b2422] and cysW [b2423] and cysU [b2424] and cysP [b2425]) or (cysA [b2422] and cysW [b2423] and cysU [b2424] and sbp [b3917]).
- ATP C10H12N5O13P3 [cytosol] + H2O [cytosol] + Tungstate [periplasm] -> ADP C10H12N5O10P2 [cytosol] + H+ [cytosol] + Phosphate [cytosol] + Tungstate [cytosol]. Tungstate transport via ABC system (periplasm) (EC 3.6.3.55), encoded by modA [b0763] and modB [b0764] and modC [b0765].
- ATP C10H12N5O13P3 [cytosol] + Co2+ [cytosol] + H2O [cytosol] -> ADP C10H12N5O10P2 [cytosol] + Co2+ [periplasm] + H+ [cytosol] + Phosphate [cytosol]. Cobalt (Co+2) ABC transporter (periplasm), encoded by zntA [b3469].
- Co2+ [periplasm] -> Co2+ [cytosol]. Cobalt transport in via permease (no H+), encoded by zupT [b3040] or corA [b3816].
- ATP C10H12N5O13P3 [cytosol] + Copper [cytosol] + H2O [cytosol] -> ADP C10H12N5O10P2 [cytosol] + Copper [periplasm] + H+ [cytosol] + Phosphate [cytosol]. Copper (Cu+2) ABC transporter (periplasm) (EC 3.6.3, 3.6.3.4), encoded by zntA [b3469].
- Copper [periplasm] -> Copper [cytosol]. Copper transport in via permease (no H+), encoded by zupT [b3040].
- ATP C10H12N5O13P3 [cytosol] + H2O [cytosol] + Nickel [cytosol] -> ADP C10H12N5O10P2 [cytosol] + H+ [cytosol] + Nickel [periplasm] + Phosphate [cytosol]. Nickle (Ni+2) ABC transporter (periplasm) (EC 3.6.3.24), encoded by zntA [b3469].
- Nickel [periplasm] -> Nickel [cytosol]. Nickel (+2) transport in via permease (no H+), encoded by corA [b3816].
- ATP C10H12N5O13P3 [cytosol] + H2O [cytosol] + Zinc [cytosol] -> ADP C10H12N5O10P2 [cytosol] + H+ [cytosol] + Phosphate [cytosol] + Zinc [periplasm]. Zinc (Zn+2) ABC transporter, efflux (periplasm) (EC 3.6.3.5), encoded by zntA [b3469].
- Zinc [periplasm] -> Zinc [cytosol]. Zinc transport in via permease (no H+), encoded by zupT [b3040].